HOP62 (SysBioChalmers/EnzymeConstrained_humanModels): Lysine metabolism
Organism: Homo sapiens
24 reactions and 46 genes.

reaction | equation | compartment | EC | gene rule | PMID
HMR_4239 | 2-oxoadipate + CoA + NAD+ => CO2 + glutaryl-CoA + NADH | mitochondria | 1.2.4.2 | DLD and OGDH and DLST | 10676873
HMR_4596 | 2-oxoadipate + glutamate <=> AKG + L-2-aminoadipate | cytosol | 2.6.1.39 | AADAT | 8087205
HMR_6979 | AKG + N6,N6,N6-trimethyl-L-lysine + O2 => 3-hydroxy-N6,N6,N6-trimethyl-L-lysine + CO2 + succinate | cytosol | 1.14.11.8 | TMLHE | -
HMR_6980 | 3-hydroxy-N6,N6,N6-trimethyl-L-lysine + H+ => 4-trimethylammoniobutanal + glycine | cytosol | 2.1.2.1 | SHMT2 | -
HMR_6981 | 4-trimethylammoniobutanal + H2O + NAD+ => gamma-butyrobetaine + 2 H+ + NADH | cytosol | 1.2.1.47 | ALDH9A1 | -
HMR_6982 | AKG + gamma-butyrobetaine + O2 => CO2 + L-carnitine + succinate | cytosol | 1.4.11.1 | BBOX1 | -
HMR_4599 | 2-oxoadipate + H+ + lipoamide => CO2 + S-glutaryldihydrolipoamide | mitochondria | 1.2.4.2 | OGDH or DHTKD1 or OGDHL | 10676873
HMR_6415 | CoA + S-glutaryldihydrolipoamide => dihydrolipoamide + glutaryl-CoA | mitochondria | 2.3.1.61 | DLST | 9620315
HMR_4740 | 1-piperideine-6-carboxylate + H+ + H2O <=> 2-aminoadipate 6-semialdehyde | cytosol | 1.14.17.1 | MOXD1 | 3443096, 7759508, 9763470
HMR_4737 | 2-aminoadipate 6-semialdehyde + H2O + NAD+ => 2 H+ + L-2-aminoadipate + NADH | cytosol | 1.2.1.31 | ALDH7A1 | 2160277
HMR_8025 | [protein]-L-lysine + SAM => H+ + histone-N6-methyl-L-lysine + SAH | nucleus | 2.1.1.43 | (KMT2C and KMT2B) or (KMT2C and KMT2D) or KMT2E or SETD1A or SUV39H1 or DOT1L or EZH2 or EZH1 or NSD2 or KMT5B or ASH1L or KMT2A or KMT5C or SETDB2 or SETD1B or SETDB1 or ENSG00000145391 or NSD3 or SUV39H2 or NSD1 or SETMAR or EHMT1 or SETD2 or KMT5A or EHMT2 | -
HMR_8026 | histone-N6-methyl-L-lysine + SAM => [protein]-N6,N6-dimethyl-L-lysine + H+ + SAH | nucleus | 2.1.1.43 | (KMT2C and KMT2B) or (KMT2C and KMT2D) or KMT2E or SETD1A or SUV39H1 or DOT1L or EZH2 or EZH1 or NSD2 or KMT5B or ASH1L or KMT2A or KMT5C or SETDB2 or SETD1B or SETDB1 or ENSG00000145391 or NSD3 or SUV39H2 or NSD1 or SETMAR or EHMT1 or SETD2 or KMT5A or EHMT2 | -
HMR_8027 | [protein]-N6,N6-dimethyl-L-lysine + SAM => [protein]-N6,N6,N6-trimethyl-L-lysine + H+ + SAH | nucleus | 2.1.1.43 | (KMT2C and KMT2B) or (KMT2C and KMT2D) or KMT2E or SETD1A or SUV39H1 or DOT1L or EZH2 or EZH1 or NSD2 or KMT5B or ASH1L or KMT2A or KMT5C or SETDB2 or SETD1B or SETDB1 or ENSG00000145391 or NSD3 or SUV39H2 or NSD1 or SETMAR or EHMT1 or SETD2 or KMT5A or EHMT2 | -
HMR_8029 | [protein]-N6,N6,N6-trimethyl-L-lysine + H2O => H+ + N6,N6,N6-trimethyl-L-lysine + [protein] | endoplasmic reticulum | 3.4.21.89, 3.4.-.- | SPCS1 and SPCS2 and SPCS3 and SEC11A and SEC11C | -
HMR_4288 | AKG + H+ + lysine + NADPH => H2O + NADP+ + saccharopine | mitochondria | 1.5.1.8 | AASS | -
HMR_4667 | H2O + NAD+ + saccharopine => 2-aminoadipate 6-semialdehyde + glutamate + H+ + NADH | mitochondria | 1.5.1.9 | AASS or SCCPDH | 235294, 4774398
HMR_4739 | 2-aminoadipate 6-semialdehyde + H2O + NAD+ => 2 H+ + L-2-aminoadipate + NADH | mitochondria | 1.2.1.31 | ALDH7A1 | -
HMR_4597 | 2-oxoadipate + glutamate <=> AKG + L-2-aminoadipate | mitochondria | 2.6.1.39 | AADAT | 8087205
HMR_4668 | H2O + NADP+ + saccharopine => 2-aminoadipate 6-semialdehyde + glutamate + H+ + NADPH | mitochondria | 1.5.1.10 | AASS | 2117549
HMR_6974 | [protein] + lysine => [protein]-L-lysine + H2O | cytosol | - | - | -
HMR 6975 | [protein]-L-lysine + SAM => [protein]-N6-methyl-L-lysine + H+ + SAH | cytosol | 2.1.1.43 | (KMT2C and KMT2B) or (KMT2C and KMT2D) or KMT2E or SETD1A or SUV39H1 or DOT1L or NSD2 or KMT5B or ASH1L or KMT2A or KMT5C or SETDB2 or SETD1B or SETDB1 or ENSG00000145391 or NSD3 or SUV39H2 or NSD1 or SETMAR or EHMT1 or SETD2 or KMT5A or SMYD3 or EHMT2 | -
S-Adenosyl-L-Methionine:Cytochrome-C-L-Lysine N6-Methyltransferase | [protein]-N6-methyl-L-lysine + SAM => [protein]-N6,N6-dimethyl-L-lysine + H+ + SAH | cytosol | 2.1.1.43 | (KMT2C and KMT2B) or (KMT2C and KMT2D) or KMT2E or SETD1A or SUV39H1 or DOT1L or NSD2 or KMT5B or ASH1L or KMT2A or KMT5C or SETDB2 or SETD1B or SETDB1 or ENSG00000145391 or NSD3 or SUV39H2 or NSD1 or SETMAR or EHMT1 or SETD2 or KMT5A or SMYD3 or EHMT2 | -
S-Adenosyl-L-Methionine:Cytochrome-C-L-Lysine N6-Methyltransferase | [protein]-N6,N6-dimethyl-L-lysine + SAM => [protein]-N6,N6,N6-trimethyl-L-lysine + H+ + SAH | cytosol | 2.1.1.43 | (KMT2C and KMT2B) or (KMT2C and KMT2D) or KMT2E or SETD1A or SUV39H1 or DOT1L or NSD2 or KMT5B or ASH1L or KMT2A or KMT5C or SETDB2 or SETD1B or SETDB1 or ENSG00000145391 or NSD3 or SUV39H2 or NSD1 or SETMAR or EHMT1 or SETD2 or KMT5A or SMYD3 or EHMT2 | -
Signal Peptidase I | [protein]-N6,N6,N6-trimethyl-L-lysine + H2O => [protein] + H+ + N6,N6,N6-trimethyl-L-lysine | cytosol | 3.4.21.89, 3.4.-.- | SPCS1 and SPCS2 and SPCS3 and SEC11A and SEC11C | -

Genes: DLD, OGDH, DLST, AASS, AADAT, DHTKD1, OGDHL, SCCPDH, ALDH7A1, MOXD1, KMT2C, KMT2B, KMT2D, KMT2E, SETD1A, SUV39H1, DOT1L, NSD2, KMT5B, ASH1L, KMT2A, KMT5C, SETDB2, SETD1B, SETDB1, ENSG00000145391, NSD3, SUV39H2, NSD1, SETMAR, EHMT1, SETD2, KMT5A, SMYD3, EHMT2, SPCS1, SPCS2, SPCS3, SEC11A, SEC11C, TMLHE, SHMT2, ALDH9A1, BBOX1, EZH2, EZH1